blankName (saracardoso/Metabolic_Models): Artificial reactions
Organism: Homo sapiens
9 reactions.

reaction | equation | compartment | EC | gene rule | PMID
MAR09725 | NADP+ [cytosol] + NADPH [nucleus] ⇌ NADP+ [nucleus] + NADPH [cytosol] | several | - | - | -
MAR00035 | (1aalpha,2beta,3alpha,11calpha)-1a,2,3,11c-tetrahydro-6,11-dimethylbenzo[6,7]phenanthro[3,4-b]oxirene-2,3-diol [cytosol] + (1R)-hydroxy-(2R)-glutathionyl-1,2-dihydronaphthalene [cytosol] + (1S)-hydroxy-(2S)-glutathionyl-1,2-dihydronaphthalene [cytosol] + 1,2-dihydroxy-3,4-epoxy-1,2,3,4-tetrahydronaphthalene [cytosol] + 1,2-naphthoquinone [cytosol] + 1,4-naphthoquinone [cytosol] + 1-naphthylamine [cytosol] + 1-nitro-5,6-dihydroxy-dihydronaphthalene [cytosol] + 1-nitro-5-glutathionyl-6-hydroxy-5,6-dihydronaphthalene [cytosol] + 1-nitro-5-hydroxy-6-glutathionyl-5,6-dihydronaphthalene [cytosol] + 1-nitro-7-glutathionyl-8-hydroxy-7,8-dihydronaphthalene [cytosol] + 1-nitro-7-hydroxy-8-glutathionyl-7,8-dihydronaphthalene [cytosol] + 2,2-dichloro-1,1-ethanediol [cytosol] + 2,3-dihydro-2-S-glutathionyl-3-hydroxy bromobenzene [cytosol] + 2-bromophenol [cytosol] + 3,4-dihydro-3-hydroxy-4-S-glutathionyl bromobenzene [cytosol] + 3-succinoylpyridine [cytosol] + 4-(methylnitrosamino)-1-(1-oxido-3-pyridinyl)-1-butanone [cytosol] + 4-(methylnitrosamino)-1-(3-pyridyl)-1-butanol glucuronide [cytosol] + 4-(methylnitrosamino)-1-(3-pyridyl-N-oxide)-1-butanol [cytosol] + 4,5-dihydro-4-hydroxy-5-S-glutathionyl-benzo[a]pyrene [cytosol] + 4-bromo-3,5-cyclohexadiene-1,2-dione [cytosol] + 6-[2,3-dihydroxy-1-(hydroxymethyl)propyl]-1,2-dihydro-7-hydroxy-9-methoxy-cyclopenta[c][1]benzopyran-3,4-dione [cytosol] + 7,8-dihydro-7-hydroxy-8-S-glutathionyl-benzo[a]pyrene [cytosol] + 7-hydroxymethyl-12-methylbenz[a]anthracene sulfate [cytosol] + 9-hydroxybenzo[a]pyrene-4,5-oxide [cytosol] + aflatoxin B1-endo-8,9-epoxide [cytosol] + aflatoxin B1-exo-8,9-epoxide-GSH [cytosol] + aflatoxin M1-8,9-epoxide [cytosol] + aflatoxin Q1 [cytosol] + benzo[a]pyrene-7,8-dihydrodiol-9,10-oxide [cytosol] + dichloroacetate [cytosol] + gamma-hydroxy-3-pyridinebutanoate [cytosol] + 2 hydrobromic acid [cytosol] + hydrochloride [cytosol] + nitrogen [cytosol] + NNAL-N-glucuronide [cytosol] + N-nitrosomethanamine [cytosol] + S-(1,2-dichlorovinyl)glutathione [cytosol] + S-(2,2-dichloro-1-hydroxy)ethyl glutathione [cytosol] + S-(2-hydroxyethyl)glutathione [cytosol] + trans-5,6-dihydro-5,6-dihydroxy-7,12-dimethylbenz[a]anthracene [cytosol] + trichloroethanol glucuronide [cytosol] → xenobiotics [extracellular] | several | - | - | - Closed in the default model.
MAR00036 | (11R)-HPETE [cytosol] + (13E)-11alpha-hydroxy-9,15-dioxoprost-13-enoate [cytosol] + (13E)-tetranor-16-carboxy-LTE4 [peroxisome] + (18R)-hydroxy-(5Z,8Z,11Z,14Z,16E)-eicosapentaenoic acid [cytosol] + 10,11-dihydro-12R-hydroxy-LTC4 [cytosol] + 10,11-dihydro-12R-hydroxy-LTC4 [mitochondria] + 10,11-dihydro-12R-hydroxy-LTC4 [peroxisome] + 10-HETE [cytosol] + 10-HETE [endoplasmic reticulum] + 10-hydroxy-octadec-(12Z)-enoate-9-beta-D-glucuronide [cytosol] + 10-hydroxy-octadec-(12Z)-enoate-9-beta-D-glucuronide [endoplasmic reticulum] + 11,12,15-THETA [cytosol] + 11,12-DHET [cytosol] + 11,12-dihydroxy-(5E,7E,9E,14Z)-eicosatetraenoate [cytosol] + 11,14,15-THETA [cytosol] + 11,15-cyclo-8,12,14-trihydroxy-(5Z,9E)-eicosadienoic acid [cytosol] + 11beta-hydroxyandrost-4-ene-3,17-dione [cytosol] + 11beta-hydroxyandrost-4-ene-3,17-dione [mitochondria] + 11beta-hydroxyandrost-4-ene-3,17-dione [endoplasmic reticulum] + 11-dehydro-thromboxane B2 [cytosol] + 11-HETE [cytosol] + 11-HpODE [cytosol] + 11-trans-LTE4 [cytosol] + 12(R)-HPETE [cytosol] + 12(S)-HHT [cytosol] + 12,20-diHETE [cytosol] + 12,20-diHETE [endoplasmic reticulum] + 12,20-dioxo-LTB4 [cytosol] + 12-epi-LTB4 [cytosol] + 12-hetre [cytosol] + 12-hydroperoxyeicosatetraenoate-glyceryl-ester [cytosol] + 12-hydroxy-13-O-D-glucuronoside-octadec-(9Z)-enoate [cytosol] + 12-hydroxy-13-O-D-glucuronoside-octadec-(9Z)-enoate [endoplasmic reticulum] + 12-hydroxy-arachidonate [endoplasmic reticulum] + 12-O-D-glucuronoside-13-hydroxyoctadec-(9Z)-enoate [cytosol] + 12-O-D-glucuronoside-13-hydroxyoctadec-(9Z)-enoate [endoplasmic reticulum] + 12-oxo-10,11-dihydro-20-COOH-LTB4 [cytosol] + 12-oxo-10,11-dihydro-20-COOH-LTB4 [endoplasmic reticulum] + 12-oxo-c-LTB3 [endoplasmic reticulum] + 12-oxoETE [cytosol] + 13(S)-HODE [cytosol] + 13,14-dihydro-15-keto-PGD2 [cytosol] + 13,14-dihydro-lipoxin A4 [cytosol] + 13-cis-retinoyl-beta-D-glucuronide [endoplasmic reticulum] + 13-HETE [cytosol] + 14,15-DHET [cytosol] + 14,15-EET [endoplasmic reticulum] + 15(S)-HEPE [cytosol] + 15(S)-HETrE [cytosol] + 15-deoxy-delta-12,14-PGD2 [cytosol] + 15-deoxy-delta-12,14-PGJ2 [cytosol] + 15-deoxy-PGD2 [cytosol] + 15-epi-lipoxin A4 [cytosol] + 15-epi-lipoxin A4 [peroxisome] + 15-epi-lipoxin A4 [endoplasmic reticulum] + 15-epi-lipoxin A5 [cytosol] + 15-epi-lipoxin A5 [peroxisome] + 15-epi-lipoxin A5 [endoplasmic reticulum] + 15-epi-lipoxin B4 [cytosol] + 15-epi-lipoxin B4 [peroxisome] + 15-epi-lipoxin B4 [endoplasmic reticulum] + 15-epi-lipoxin B5 [cytosol] + 15-epi-lipoxin B5 [peroxisome] + 15-epi-lipoxin B5 [endoplasmic reticulum] + 15-keto-prostaglandin F2alpha [cytosol] + 15-oxo-prostaglandin E2-glyceryl ester [cytosol] + 16(R)-HETE [cytosol] + 16,18-oxo-18-CoA-dinor-LTE4 [peroxisome] + 17-HETE [cytosol] + 18-COOH-LTB4 [mitochondria] + 18-COOH-LTE4 [peroxisome] + 18-HETE [cytosol] + 18-hydroxy-arachidonate [endoplasmic reticulum] + 19(S)-HETE [cytosol] + 20-hydroxy-5S-HETE [cytosol] + 20-hydroxy-LTB5 [cytosol] + 20-hydroxy-LTB5 [endoplasmic reticulum] + 20-OH-hepoxilin A3 [cytosol] + 20-OH-hepoxilin A3 [endoplasmic reticulum] + 20-trihydroxy-LTB4 [cytosol] + 3(S),10(R)-OH-octadeca-6-trans-4,12-cis-trienoate [mitochondria] + 3(S),10(R)-OH-octadeca-6-trans-4,12-cis-trienoate [peroxisome] + 5(S),6(S)-epoxy-15(R)-HEPE [nucleus] + 5(S)-HEPE [peroxisome] + 5(S)-HpEPE [nucleus] + 5,12,18R-TriHEPE [cytosol] + 5,12,20-TriHETE [cytosol] + 5,12-dihydroxy-(6E)-LTB5 [cytosol] + 5,15-DiHETE [cytosol] + 5,6-DHET [cytosol] + 5,6-EET [endoplasmic reticulum] + 5,6-epoxy-(8Z)-tetradecenoic acid [cytosol] + 5-oxo-12(R)-hydroxy-eicosa-(8E,10E,14Z)-trienoyl-CoA [cytosol] + 5-oxo-12(R)-hydroxy-eicosa-(8E,10E,14Z)-trienoyl-CoA [endoplasmic reticulum] + 5-oxo-12(S)-hydroxy-eicosa-(8E,10E,14Z)-trienoyl-CoA [cytosol] + 5-oxo-12(S)-hydroxy-eicosa-(8E,10E,14Z)-trienoyl-CoA [endoplasmic reticulum] + 6,7-dihydro-12-epi-LTB4 [cytosol] + 6,7-dihydro-12-epi-LTB4 [mitochondria] + 6,7-dihydro-12-epi-LTB4 [peroxisome] + 6,7-dihydro-LTB4 [cytosol] + 6,7-dihydro-LTB4 [mitochondria] + 6,7-dihydro-LTB4 [peroxisome] + 6,7-dihydro-LTB4 [endoplasmic reticulum] + 6-oxo-prostaglandin E1 [cytosol] + 6-oxo-prostaglandin F1alpha [endoplasmic reticulum] + 6-trans-12-epi-LTB4 [cytosol] + 6-trans-12-epi-LTB4 [mitochondria] + 6-trans-12-epi-LTB4 [peroxisome] + 6-trans-LTB4 [cytosol] + 6-trans-LTB4 [mitochondria] + 6-trans-LTB4 [peroxisome] + 7-HETE [cytosol] + 8(S)-HETE [cytosol] + 8,9-DHET [cytosol] + 8,9-EET [endoplasmic reticulum] + 8,9-epoxy-(5Z)-tetradecenoic acid [cytosol] + 8-HETE [cytosol] + 9-HETE [cytosol] + hepoxilin A3-c [cytosol] + hepoxilin A3-c [peroxisome] + leukotriene D5 [cytosol] + lipoxin A4 [nucleus] + lipoxin A4 [peroxisome] + lipoxin A4 [endoplasmic reticulum] + lipoxin B4 [peroxisome] + lipoxin B4 [endoplasmic reticulum] + malonic-dialdehyde [cytosol] + N-acetyl-LTE4 [cytosol] + N-acetyl-LTE4 [nucleus] + omega-carboxy-trinor-LTB4 [mitochondria] + omega-carboxy-trinor-LTB4 [peroxisome] + prostaglandin E2 [endoplasmic reticulum] + prostaglandin E3 [nucleus] + prostaglandin H1 [endoplasmic reticulum] + prostaglandin J2 [endoplasmic reticulum] + prostaglandin-PGB2-glyceryl ester [cytosol] + prostaglandin-PGE2-1-glyceryl ester [cytosol] + prostaglandin-PGE2-3-glyceryl ester [cytosol] + S-(11-hydroxy-9-deoxy-delta12-PGD2)-glutathione [cytosol] + S-(11-OH-9-deoxy-delta9,12-PGD2)-glutathione [cytosol] + S-(PGA1)-glutathione [cytosol] + S-(PGA2)-glutathione [cytosol] + S-(PGJ2)-glutathione [cytosol] + trioxilin A3 [cytosol] + trioxilin A3 [peroxisome] + trioxilin A3 [endoplasmic reticulum] + trioxilin B3 [cytosol] → arachidonate derivatives [extracellular] | several | - | - | -
MAR00037 | 16alpha-hydroxyestrone [cytosol] + 16alpha-hydroxyestrone [endoplasmic reticulum] + 19-hydroxytestosterone [endoplasmic reticulum] + 21-hydroxyallopregnanolone [cytosol] + 27alpha-hydroxy-7-dehydrocholesterol [cytosol] + 2-hydroxy-17beta-estradiol-1-S-glutathione [cytosol] + 2-hydroxy-17beta-estradiol-1-S-glutathione [mitochondria] + 2-hydroxy-17beta-estradiol-1-S-glutathione [peroxisome] + 2-hydroxy-17beta-estradiol-1-S-glutathione [endoplasmic reticulum] + 2-hydroxy-17beta-estradiol-4-S-glutathione [cytosol] + 2-hydroxy-17beta-estradiol-4-S-glutathione [mitochondria] + 2-hydroxy-17beta-estradiol-4-S-glutathione [peroxisome] + 2-hydroxy-17beta-estradiol-4-S-glutathione [endoplasmic reticulum] + 2-hydroxy-3-methoxy-17beta-estradiol [cytosol] + 2-hydroxy-3-methoxyestrone [cytosol] + 2-hydroxyestradiol-17beta [lysosome] + 2-hydroxyestradiol-17beta [endoplasmic reticulum] + 2-hydroxyestrone-1-S-glutathione [cytosol] + 2-hydroxyestrone-1-S-glutathione [mitochondria] + 2-hydroxyestrone-1-S-glutathione [peroxisome] + 2-hydroxyestrone-1-S-glutathione [endoplasmic reticulum] + 2-hydroxyestrone-4-S-glutathione [cytosol] + 2-hydroxyestrone-4-S-glutathione [mitochondria] + 2-hydroxyestrone-4-S-glutathione [peroxisome] + 2-hydroxyestrone-4-S-glutathione [endoplasmic reticulum] + 2-methoxyestradiol-17beta [cytosol] + 2-methoxyestrone [cytosol] + 2-methoxyestrone [endoplasmic reticulum] + 3alpha,7alpha,12alpha,25-tetrahydroxy-5beta-cholestane-24-one [endoplasmic reticulum] + 3alpha-hydroxy-5alpha-pregnan-20-one [cytosol] + 3-monoiodo-L-thyronine [endoplasmic reticulum] + 3-O-methyldopa [cytosol] + 4-(2-amino-3-hydroxyphenyl)-4-oxobutanoic acid-O-glucoside [cytosol] + 4-(methylnitrosamino)-1-(1-oxido-3-pyridinyl)-1-butanone [cytosol] + 4,6,7-trihydroxy-1,2,3,4-tetrahydroisoquinoline [cytosol] + 4,6-dihydroxyquinoline [cytosol] + 4,8-dihydroxyquinoline [cytosol] + 4-hydroxy-17beta-estradiol-2-S-glutathione [cytosol] + 4-hydroxy-17beta-estradiol-2-S-glutathione [mitochondria] + 4-hydroxy-17beta-estradiol-2-S-glutathione [peroxisome] + 4-hydroxy-17beta-estradiol-2-S-glutathione [endoplasmic reticulum] + 4-hydroxy-2-nonenal [cytosol] + 4-hydroxyestrone-2-S-glutathione [cytosol] + 4-hydroxyestrone-2-S-glutathione [mitochondria] + 4-hydroxyestrone-2-S-glutathione [peroxisome] + 4-hydroxyestrone-2-S-glutathione [endoplasmic reticulum] + 4-methoxy-17beta-estradiol [cytosol] + 4-methoxyestrone [cytosol] + estrone-2,3-semiquinone [endoplasmic reticulum] + estrone-3,4-semiquinone [endoplasmic reticulum] + methaneselenol [cytosol] → steroids [extracellular] | several | - | - | -
Protein pool for biomass reaction | 0.0721 glycyl-tRNA(gly) + 0.0801 L-alanyl-tRNA(ala) + 0.0512 L-arginyl-tRNA(arg) + 0.0375 L-asparaginyl-tRNA(asn) + 0.0556 L-aspartyl-tRNA(asp) + 0.0183 L-cysteinyl-tRNA(cys) + 0.0428 L-glutaminyl-tRNA(gln) + 0.0783 L-glutamyl-tRNA(glu) + 0.0228 L-histidyl-tRNA(his) + 0.0442 L-isoleucyl-tRNA(ile) + 0.0911 L-leucyl-tRNA(leu) + 0.0719 L-lysyl-tRNA(lys) + 0.0222 L-methionyl-tRNA(met) + 0.0368 L-phenylalanyl-tRNA(phe) + 0.051 L-prolyl-tRNA(pro) + 0.0661 L-seryl-tRNA(ser) + 0.0535 L-threonyl-tRNA(thr) + 0.0098 L-tryptophanyl-tRNA(trp) + 0.0281 L-tyrosyl-tRNA(tyr) + 0.0667 L-valyl-tRNA(val) → 0.0801 tRNA(ala) + 0.0512 tRNA(arg) + 0.0375 tRNA(asn) + 0.0556 tRNA(asp) + 0.0183 tRNA(cys) + 0.0428 tRNA(gln) + 0.0783 tRNA(glu) + 0.0721 tRNA(gly) + 0.0228 tRNA(his) + 0.0442 tRNA(ile) + 0.0911 tRNA(leu) + 0.0719 tRNA(lys) + 0.0222 tRNA(met) + 0.0368 tRNA(phe) + 0.051 tRNA(pro) + 0.0661 tRNA(ser) + 0.0535 tRNA(thr) + 0.0098 tRNA(trp) + 0.0281 tRNA(tyr) + 0.0667 tRNA(val) + protein pool biomass | cytosol | - | - | -
Generic human cell biomass reaction | 45 ATP [cytosol] + 0.0267 DNA [nucleus] + 45 H2O [cytosol] + 0.1124 RNA [cytosol] + 0.4062 glycogen [cytosol] + 0.0012 cofactor pool biomass [cytosol] + 5.3375 protein pool biomass [cytosol] + 0.2212 lipid pool biomass [cytosol] + 0.4835 metabolite pool biomass [cytosol] → 45 H+ [cytosol] + 45 Pi [cytosol] + biomass [cytosol] | several | - | - | -
Lipid pool for biomass reaction | 0.1155 cholesterol + 0.0115 cholesterol-ester pool + 0.0205 CL pool + 0.5029 PC-LD pool + 0.1905 PE-LD pool + 0.0692 PI pool + 0.019 PS-LD pool + 0.0613 SM pool + 0.0096 PG-CL pool → lipid pool biomass | cytosol | - | - | -
Small metabolite pool for biomass reaction | 0.0043 (S)-dihydroorotate + 0.0014 2,3-bisphospho-D-glycerate + 0.0022 3-phospho-D-glycerate + 0.0025 3-phosphoserine + 0.0002 acetyl-CoA + 0.0033 ADP + 0.0046 AKG + 0.0404 alanine + 0.0002 AMP + 0.0015 arginine + 0.0012 asparagine + 0.0865 aspartate + 0.0271 ATP + 0.0034 citrate + 0.0234 CoA + 0.0052 CTP + 0.0005 cysteine + 0.0001 dAMP + 0.0002 dCMP + 0.0094 DHAP + 0.0088 fructose-1,6-bisphosphate + 0.0006 fructose-6-phosphate + 0.0028 fumarate + 0.0008 GAP + 0.0002 GDP + 0.0039 glucose-6-phosphate + 0.3694 glutamate + 0.0998 glutamine + 0.0215 glycine + 0.0001 GMP + 0.0179 GSH + 0.0001 GSSG + 0.0039 GTP + 0.0024 histidine + 0.0002 isocitrate + 0.0102 isoleucine + 0.0102 leucine + 0.0029 lysine + 0.0081 malate + 0.0037 methionine + 0.0029 NAD+ + 0.0004 NADH + 0.0002 NADP+ + 0.0004 NADPH + 0.0049 phenylalanine + 0.0102 phenylpyruvate + 0.0071 proline + 0.034 pyruvate + 0.0002 ribose-5-phosphate + 0.0282 serine + 0.0388 threonine + 0.001 tryptophan + 0.0054 tyrosine + 0.0008 UDP + 0.0088 UDP-glucose + 0.0006 UDP-glucuronate + 0.052 UDP-N-acetylglucosamine + 0.0102 UTP + 0.0088 valine → metabolite pool biomass | cytosol | - | - | -
Cofactors and vitamins pool for biomass reaction | 0.0345 11-cis-retinol [cytosol] + 0.0172 18-hydroxy-all-trans-retinoate [cytosol] + 0.0172 18-hydroxy-all-trans-retinoate [endoplasmic reticulum] + 0.0172 24-oxo-1alpha,23,25-trihydroxyvitamin D3 [cytosol] + 0.0172 24-oxo-1alpha,23,25-trihydroxyvitamin D3 [mitochondria] + 0.0172 25-hydroxyvitamin D3-26,23-lactone [cytosol] + 0.0172 25-hydroxyvitamin D3-26,23-lactone [mitochondria] + 0.0345 3-carboxy-alpha-chromanol [cytosol] + 0.0172 4-hydroxyvitamin A1 [cytosol] + 0.0172 4-hydroxyvitamin A1 [endoplasmic reticulum] + 0.0172 4-OH-13-cis-retinal [cytosol] + 0.0172 4-OH-13-cis-retinal [endoplasmic reticulum] + 0.0172 4-OH-retinal [cytosol] + 0.0172 4-OH-retinal [endoplasmic reticulum] + 0.0345 4-oxo-13-cis-retinoate [endoplasmic reticulum] + 0.0172 4-oxo-9-cis-retinal [cytosol] + 0.0172 4-oxo-9-cis-retinal [endoplasmic reticulum] + 0.0172 4-oxo-9-cis-retinoyl-beta-glucuronide [cytosol] + 0.0172 4-oxo-9-cis-retinoyl-beta-glucuronide [endoplasmic reticulum] + 0.0172 4-oxo-all-trans-retinoate [cytosol] + 0.0172 4-oxo-all-trans-retinoate [endoplasmic reticulum] + 0.0345 4-oxoretinol [cytosol] + 0.0345 5,8-epoxy-13-cis-retinoate [cytosol] + 0.0345 9-cis-retinol [cytosol] + 0.0345 biotin [cytosol] + 0.0345 cobamide-coenzyme [mitochondria] + 0.0345 FADH2 [cytosol] + 0.0345 gamma-CEHC-glucuronide [cytosol] + 0.0345 heme [mitochondria] + 0.0345 L-carnitine [cytosol] + 0.0345 lipoic acid [cytosol] + 0.0345 N-retinylidene-N-retinylethanolamine [cytosol] + 0.0345 pyridoxal-phosphate [cytosol] + 0.0345 riboflavin [cytosol] + 0.0345 tetrahydrobiopterin [cytosol] + 0.0345 THF [cytosol] + 0.0345 thiamin-PP [cytosol] + 0.0345 ubiquinol [mitochondria] → cofactor pool biomass [cytosol] | several | - | - | -